Organism: Homo sapiens
Category: Metabolic

Description:
A triglyceride (TG, triacylglycerol, TAG, or triacylglyceride) is an ester derived from glycerol and three fatty acids. Triglycerides are the main constituents of body fat in humans and other animals, as well as vegetable fat. They are also present in the blood to enable the bidirectional transference of adipose fat and blood glucose from the liver, and are a major component of human skin oils. (Wikipedia) De novo biosynthesis of triglycerides is also known as the phosphatidic acid pathway, and it is mainly associated with the liver and adipose tissue. All membrane-localized enzymes are coloured dark green in the image. First, dihydroxyacetone phosphate (or glycerone phosphate) from glycolysis is used by the cytosolic enzyme glycerol-3-phosphate dehydrogenase [NAD(+)] to synthesize sn-glycerol 3-phosphate. Second, the mitochondrial outer membrane enzyme glycerol-3-phosphate acyltransferase esterifies an acyl-group to the sn-1 position of sn-glycerol 3-phosphate to form 1-acyl-sn-glycerol 3-phosphate (lysophosphatidic acid or LPA). The next three steps are localized to the endoplasmic reticulum membrane. The enzyme 1-acyl-sn-glycerol-3-phosphate acyltransferase converts LPA into phosphatidic acid (1,2-diacyl-sn-glycerol 3-phosphate) by esterifying an acyl-group to the sn-2 position of the glycerol backbone. Next, magnesium-dependent phosphatidate phosphatase catalyzes the conversion of phosphatidic acid into diacylglycerol. Last, the enzyme diacylglycerol O-acyltransferase synthesizes triacylglycerol from diacylglycerol and a fatty acyl-CoA.

Proteins:
Glycerol-3-phosphate acyltransferase 1, mitochondrial (GPAM, Q9HCL2); Glycerol-3-phosphate dehydrogenase [NAD(+)], cytoplasmic (GPD1, P21695); 1-acyl-sn-glycerol-3-phosphate acyltransferase alpha (AGPAT1, Q99943); Diacylglycerol O-acyltransferase 1 (DGAT1, O75907); Phosphatidate phosphatase LPIN1 (LPIN1, Q14693)

Metabolites:
Coenzyme A; DG(8:0/i-13:0/0:0); Dihydroxyacetone phosphate; Glycerol 3-phosphate; Hydrogen Ion; Isotridecanoyl-CoA; LPA(8:0/0:0); NAD; NADH; Octanoyl-CoA; PA(8:0/i-13:0); Pentadecanoyl-CoA; Phosphate; TG(8:0/i-13:0/15:0); Water

Reactions and transport:
1. NADH + Dihydroxyacetone phosphate + Hydrogen Ion => NAD + Glycerol 3-phosphate; catalyst: Glycerol-3-phosphate dehydrogenase [NAD(+)], cytoplasmic (GPD1)
2. Octanoyl-CoA + Glycerol 3-phosphate => Coenzyme A + LPA(8:0/0:0); catalyst: Glycerol-3-phosphate acyltransferase 1, mitochondrial (GPAM)
3. LPA(8:0/0:0) + Isotridecanoyl-CoA => Coenzyme A + PA(8:0/i-13:0); catalyst: 1-acyl-sn-glycerol-3-phosphate acyltransferase alpha (AGPAT1)
4. Water + PA(8:0/i-13:0) => DG(8:0/i-13:0/0:0) + Phosphate; catalyst: Phosphatidate phosphatase LPIN1 (LPIN1)
5. DG(8:0/i-13:0/0:0) + Pentadecanoyl-CoA => Coenzyme A + TG(8:0/i-13:0/15:0); catalyst: Diacylglycerol O-acyltransferase 1 (DGAT1)

Linked pathways:
Glycolysis via Dihydroxyacetone phosphate

References:
PMID 18238778, PMID 21873652, PMID 16214399, PMID 8944226, PMID 24549054, PMID 7772607, PMID 14702039, PMID 17974005

Pathway: De Novo Triacylglycerol Biosynthesis TG(8:0/i-13:0/15:0) (SMP0037550, PW038453)